One subsystem of MGYG000311580.gff (ParkinsonLab/ChickenGIT_modeling), a genome-scale metabolic model of an organism or community that the file does not name: 5 reactions and 3 genes.

1. Glycolate:NAD+ oxidoreductase, EC 1.1.1.29
   NAD + Glycolate -> H+ + Glyoxalate + NADH  (cytosol)
   Genes: MGYG000311580_4_84308_85249

2. D-Glycerate:NAD+ 2-oxidoreductase, EC 1.1.1.81
   NAD + Glycerate <-> H+ + NADH + Hydroxypyruvate  (cytosol)
   Genes: MGYG000311580_4_84308_85249

3. 2-Phospho-D-glycerate 2,3-phosphomutase, EC 5.4.2.12
   2-Phospho-D-glycerate <-> 3-Phosphoglycerate  (cytosol)
   Genes: MGYG000311580_3_36930_35377

4. 5,10-Methylenetetrahydrofolate:glycine hydroxymethyltransferase, EC 2.1.2.1
   H2O + Glycine + 5-10-Methylenetetrahydrofolate <-> L-Serine + Tetrahydrofolate  (cytosol)
   Genes: MGYG000311580_21_22959_24200

5. 5,10-methylenetetrahydromethanopterin:glycine hydroxymethyltransferase, EC 2.1.2.1
   L-Serine + H4MPT -> H2O + Glycine + 5,10-Methylenetetrahydromethanopterin  (cytosol)
   Genes: MGYG000311580_21_22959_24200 Closed in the default model.

Subsystem: photorespiration II